akk_GCF_023516715.1 (Zhangjyfree/fast-mic-manuscript): lipid IVA biosynthesis (P. gingivalis)
Organism: an organism or community that the file does not name
4 reactions and 4 genes.

1. UDP-2,3-bis(3-hydroxytetradecanoyl)glucosamine:2,3-bis-(3-hydroxytetradecanoyl)-alpha-D-glucosaminyl-1-phosphate 2,3-bis(3-hydroxytetradecanoyl)-glucosaminyltransferase, EC 2.4.1.182
   UDP-2,3-bis(3-hydroxytetradecanoyl)glucosamine + Lipid X ⇌ UDP + Lipid A disaccharide  (cytosol)
   Genes: NZ_JAMGSI010000001_1_720

2. ATP:2,3,2',3'-tetrakis(3-hydroxytetradecanoyl)-D-glucosaminyl-beta-D-1,6-glucosaminyl-alpha-phosphate 4-O'-phosphotransferase, EC 2.7.1.130
   ATP + Lipid A disaccharide → H+ + ADP + Lipid IV(A)  (cytosol)
   Genes: NZ_JAMGSI010000002_1_790

3. (R)-3-Hydroxytetradecanoly-[acyl-carrier-protein]:UDP-N-acetyl-glucosamine 3-O-(3-hydroxytetradecanoyl)transferase, EC 2.3.1.129
   UDP-N-acetylglucosamine + HMA → UDP-3-O-(beta-hydroxymyristoyl)-N-acetylglucosamine + ACP  (cytosol)
   Genes: NZ_JAMGSI010000001_1_37

4. UDP-3-O-[(3R)-3-hydroxymyristoyl]-N-acetylglucosamine amidohydrolase, EC 3.5.1.108
   H2O + UDP-3-O-(beta-hydroxymyristoyl)-N-acetylglucosamine ⇌ Acetate + UDP-3-O-(beta-hydroxymyristoyl)-D-glucosamine  (cytosol)
   Genes: NZ_JAMGSI010000001_1_916